GCA_009680455.1 (dienerlab/2026_strain_course): L-aspartate biosynthesis
Organism: an organism or community that the file does not name
7 reactions and 3 genes.

1. L-Aspartate:2-oxoglutarate aminotransferase, EC 2.6.1.1, 2.6.1.57, 2.6.1.27
   2-Oxoglutarate + L-Aspartate <=> L-Glutamate + Oxaloacetate  (cytosol)
   Genes: WKRD01000005_1_256 or WKRD01000008_1_121 or WKRD01000010_1_33

2. L-Phenylalanine:2-oxoglutarate aminotransferase, EC 2.6.1.1, 2.6.1.57, 2.6.1.27
   2-Oxoglutarate + L-Phenylalanine <=> L-Glutamate + Phenylpyruvate  (cytosol)
   Genes: WKRD01000005_1_256 or WKRD01000008_1_121 or WKRD01000010_1_33

3. L-Tyrosine:2-oxoglutarate aminotransferase, EC 2.6.1.1, 2.6.1.57, 2.6.1.27
   2-Oxoglutarate + L-Tyrosine <=> L-Glutamate + p-hydroxyphenylpyruvate  (cytosol)
   Genes: WKRD01000005_1_256 or WKRD01000008_1_121 or WKRD01000010_1_33

4. L-Cysteine:2-oxoglutarate aminotransferase, EC 2.6.1.1, 2.6.1.57, 2.6.1.27
   2-Oxoglutarate + L-Cysteine <=> L-Glutamate + Mercaptopyruvate  (cytosol)
   Genes: WKRD01000005_1_256 or WKRD01000008_1_121 or WKRD01000010_1_33

5. L-Cysteate:2-oxoglutarate aminotransferase, EC 2.6.1.1, 2.6.1.57, 2.6.1.27
   2-Oxoglutarate + L-Cysteate <=> L-Glutamate + 3-Sulfopyruvate  (cytosol)
   Genes: WKRD01000005_1_256 or WKRD01000008_1_121 or WKRD01000010_1_33

6. 3-Sulfino-L-alanine:2-oxoglutarate aminotransferase, EC 2.6.1.1, 2.6.1.57, 2.6.1.27
   2-Oxoglutarate + 3-Sulfinoalanine <=> L-Glutamate + 3-Sulfinopyruvate  (cytosol)
   Genes: WKRD01000005_1_256 or WKRD01000008_1_121 or WKRD01000010_1_33

7. L-erythro-4-Hydroxyglutamate:2-oxoglutarate aminotransferase, EC 2.6.1.1, 2.6.1.57, 2.6.1.27
   2-Oxoglutarate + (2S,4R)-2-amino-4-hydroxypentanedioate <=> L-Glutamate + (2R)-2-hydroxy-4-oxopentanedioate  (cytosol)
   Genes: WKRD01000005_1_256 or WKRD01000008_1_121 or WKRD01000010_1_33

Genes: WKRD01000005_1_256, WKRD01000008_1_121, WKRD01000010_1_33